One subsystem of 29394.120 (emmamglass/ProbioticsAndWomensHealth), a genome-scale metabolic model of Dolosigranulum pigrum: 6 reactions and 6 genes.
The model file names no subsystems; reactions are grouped by the subsystem or pathway that their identifiers have in BiGG, VMH, KEGG or MetaCyc, so a group may be only a fragment of its pathway.
The model names genes by KEGG entries, such as dpm:FNV33_06605. These are probably homologs, not this organism's own genes.

reaction | equation | compartment | EC | gene rule | PMID
primary_alcohol:NAD+ oxidoreductase | 1-Alcohol + NAD <=> NADH + H+ + RCHO | cytosol | 1.1.1.1, 1.1.1.71 | dpm:FNV33_06605 or dpm:FNV33_08170 | -
Aldehyde:NAD+ oxidoreductase | RCHO + H2O + NAD <=> Fatty acid + NADH + 2 H+ | cytosol | 1.2.1.3, 1.2.1.5 | dpm:FNV33_04430 | -
Acetyl-Coa C-Acyltransferase, Putative / 3-Ketoacyl-Coa Thiolase, Putative | 2 Acetyl-CoA <=> CoA + Acetoacetyl-CoA | cytosol | 2.3.1.9 | dpm:FNV33_07785 | -
Long-Chain-3-Hydroxyacyl-Coa Dehydrogenase | NAD + (S)-3-Hydroxybutyryl-CoA <=> Acetoacetyl-CoA + NADH + H+ | cytosol | 1.1.1.211, 1.1.1.35 | dpm:FNV33_01405 | -
Glutaryl-CoA:(acceptor) 2,3-oxidoreductase (decarboxylating) | FAD + H+ + Glutaryl-CoA <=> CO2 + Crotonyl-CoA + FADH2 | cytosol | 1.3.99.7 | - | -
Probable Enoyl-Coa Hydratase/Isomerase | Crotonyl-CoA + H2O <=> (S)-3-Hydroxybutyryl-CoA | cytosol | 4.2.1.-, 4.2.1.17, 4.2.1.55 | dex:HWD60_13890 | -

Genes: dpm:FNV33_04430, dpm:FNV33_06605, dpm:FNV33_08170, dex:HWD60_13890, dpm:FNV33_01405, dpm:FNV33_07785

Subsystem: Fatty Acid Degradation